One subsystem of Path2Models BMID000000141769, a genome-scale metabolic model of Acetobacter pasteurianus IFO 3283-32: 24 reactions and 13 genes.
The model assigns no subsystems; reactions are grouped by the KEGG pathway of their KEGG reaction, so a group may be only a fragment of its pathway. Arrows are two-way because the pipeline did not curate directions.

1. R03898, EC 4.2.1.35
   H2O + citraconate(2-) <=> D-erythro-3-methylmalate(2-)  (intracellular)
   Genes: APA32_17120 or APA32_17130

2. (2R,3S)-3-methylmalate:NAD+ oxidoreductase, EC 1.1.1.85, 1.1.1.n5
   NADH(2-) + CO(2) + 2-oxobutanoate <=> D-erythro-3-methylmalate(2-) + NAD(+)  (intracellular)
   Genes: APA32_17110

3. 3-Isopropylmalate:NAD+ oxidoreductase, EC 1.1.1.85
   H(+) + NADH(2-) + (2S)-2-isopropyl-3-oxosuccinate(2-) <=> NAD(+) + (2R,3S)-3-isopropylmalate(2-)  (intracellular)
   Genes: APA32_17110

4. 3-Isopropylmalate hydro-lyase, EC 4.2.1.33
   (2R,3S)-3-isopropylmalate(2-) <=> 2-isopropylmaleate(2-) + H2O  (intracellular)
   Genes: APA32_17120 or APA32_17130

5. 2-Isopropylmalate hydro-lyase, EC 4.2.1.33
   (2S)-2-isopropylmalate(2-) <=> 2-isopropylmaleate(2-) + H2O  (intracellular)
   Genes: APA32_17120 or APA32_17130

6. L-leucine:NAD+ oxidoreductase (deaminating), EC 1.4.1.9
   H(+) + NADH(2-) + NH4(+) + 4-methyl-2-oxopentanoate <=> L-leucine zwitterion + H2O + NAD(+)  (intracellular)
   Genes: APA32_19460 or APA32_21420

7. L-Leucine:2-oxoglutarate aminotransferase, EC 2.6.1.42, 2.6.1.6, 2.6.1.67
   4-methyl-2-oxopentanoate + L-glutamate <=> L-leucine zwitterion + 2-oxoglutarate  (intracellular)
   Genes: APA32_19460 or APA32_21420

8. L-Valine:2-oxoglutarate aminotransferase, EC 2.6.1.42, 2.6.1.6
   3-methyl-2-oxobutanoate + L-glutamate <=> L-valine zwitterion + 2-oxoglutarate  (intracellular)
   Genes: APA32_19460 or APA32_21420

9. L-Isoleucine:2-oxoglutarate aminotransferase, EC 2.6.1.42, 2.6.1.67
   2-oxoglutarate + L-isoleucine zwitterion <=> (S)-3-methyl-2-oxovalerate + L-glutamate  (intracellular)
   Genes: APA32_19460 or APA32_21420

10. (R)-2,3-Dihydroxy-3-methylpentanoate hydro-lyase, EC 4.2.1.9
   H2O + (S)-3-methyl-2-oxovalerate <=> (2R,3R)-2,3-dihydroxy-3-methylpentanoate  (intracellular)
   Genes: APA32_13840 or APA32_24800

11. (R)-2,3-Dihydroxy-3-methylpentanoate:NADP+ oxidoreductase (isomerizing), EC 1.1.1.86
   H(+) + (R)-3-hydroxy-3-methyl-2-oxopentanoate + NADPH <=> (2R,3R)-2,3-dihydroxy-3-methylpentanoate + NADP(+)  (intracellular)
   Genes: APA32_19250

12. (R)-2,3-Dihydroxy-3-methylbutanoate:NADP+ oxidoreductase (isomerizing), EC 1.1.1.86
   H(+) + 3-hydroxy-3-methyl-2-oxobutanoate + NADPH <=> NADP(+) + 2,3-dihydroxy-3-methylbutanoate  (intracellular)
   Genes: APA32_19250

13. 2,3-Dihydroxy-3-methylbutanoate hydro-lyase, EC 4.2.1.9
   2,3-dihydroxy-3-methylbutanoate <=> H2O + 3-methyl-2-oxobutanoate  (intracellular)
   Genes: APA32_13840 or APA32_24800

14. acetyl-CoA:3-methyl-2-oxobutanoate C-acetyltransferase (thioester-hydrolysing, carboxymethyl-forming), EC 2.3.3.13, 4.1.3.12
   H2O + acetyl-CoA(4-) + 3-methyl-2-oxobutanoate <=> H(+) + CoA + (2S)-2-isopropylmalate(2-)  (intracellular)
   Genes: APA32_00770

15. L-Valine:pyruvate aminotransferase, EC 2.6.1.66
   3-methyl-2-oxobutanoate + L-alanine zwitterion <=> L-valine zwitterion + pyruvate  (intracellular)
   Genes: APA32_19460 or APA32_21420

16. pyruvate:2-oxobutanoate acetaldehydetransferase (decarboxylating), EC 2.2.1.6, 4.1.3.18
   H(+) + 2-oxobutanoate + pyruvate <=> (S)-2-hydroxy-2-ethyl-3-oxobutanoate + CO(2)  (intracellular)
   Genes: APA32_03810 or APA32_19260 or APA32_19270

17. (S)-2-Aceto-2-hydroxybutanoate:NADP+ oxidoreductase (isomerizing), EC 1.1.1.86, 5.4.99.3
   (S)-2-hydroxy-2-ethyl-3-oxobutanoate <=> (R)-3-hydroxy-3-methyl-2-oxopentanoate  (intracellular)
   Genes: APA32_19250

18. pyruvate:pyruvate acetaldehydetransferase (decarboxylating), EC 2.2.1.6, 4.1.3.18
   H(+) + 2 pyruvate <=> CO(2) + 2-acetyllactate  (intracellular)
   Genes: APA32_03810 or APA32_19260 or APA32_19270

19. 2-Acetolactate methylmutase, EC 1.1.1.86, 5.4.99.3
   3-hydroxy-3-methyl-2-oxobutanoate <=> 2-acetyllactate  (intracellular)
   Genes: APA32_19250

20. R01652, EC 1.1.1.85
   H(+) + (2S)-2-isopropyl-3-oxosuccinate(2-) <=> CO(2) + 4-methyl-2-oxopentanoate  (intracellular)
   Genes: APA32_17110

21. L-Valine:NAD+ oxidoreductase(deaminating), EC 1.4.1.23, 1.4.1.9
   H(+) + NADH(2-) + NH4(+) + 3-methyl-2-oxobutanoate <=> L-valine zwitterion + H2O + NAD(+)  (intracellular)
   Genes: APA32_19460 or APA32_21420

22. L-Isoleucine:NAD+ oxidoreductase(deaminating), EC 1.4.1.9
   H2O + L-isoleucine zwitterion + NAD(+) <=> H(+) + NADH(2-) + NH4(+) + (S)-3-methyl-2-oxovalerate  (intracellular)
   Genes: APA32_19460 or APA32_21420

23. L-threonine ammonia-lyase (2-oxobutanoate-forming), EC 4.3.1.19
   NH4(+) + 2-oxobutanoate <=> L-threonine zwitterion  (intracellular)
   Genes: APA32_09850

24. (R)-2-Methylmalate hydro-lyase, EC 4.2.1.35
   H2O + citraconate(2-) <=> D-citramalate(2-)  (intracellular)
   Genes: APA32_17120 or APA32_17130

Genes: APA32_09850, APA32_19460, APA32_21420, APA32_17120, APA32_17130, APA32_17110, APA32_19250, APA32_00770, APA32_13840, APA32_24800, APA32_03810, APA32_19260, APA32_19270

Subsystem: Valine, leucine and isoleucine biosynthesis